Murein Recycling in an organism or community that the file does not name
Subsystem of E. coli iJR904 (bioasp/meneco-pp), a genome-scale metabolic model of an organism or community that the file does not name. It holds 31 reactions.
The model file names no subsystems; reactions are grouped by the subsystem or pathway that their identifiers have in BiGG, VMH, KEGG or MetaCyc, so a group may be only a fragment of its pathway.

- L-alanine-D-glutamate-meso-2,6-diaminoheptanedioate-D-alanine + H2O => L-alanine-D-glutamate-meso-2,6-diaminoheptanedioate + ala-D in the periplasm. Tetrapeptide L,D-carboxypeptidase (periplasm), no gene assigned.
- ATP C10H12N5O13P3 [cytosol] + H2O [cytosol] + L-alanine-D-glutamate-meso-2,6-diaminoheptanedioate [periplasm] => ADP C10H12N5O10P2 [cytosol] + H+ [cytosol] + L-alanine-D-glutamate-meso-2,6-diaminoheptanedioate [cytosol] + Phosphate [cytosol]. Tripeptide (LalaDgluMdap) transport via ABC system (periplasm), no gene assigned.
- L-alanine-D-glutamate-meso-2,6-diaminoheptanedioate + H2O => L-alanine-D-glutamate + Meso-2,6-Diaminoheptanedioate in the cytosol. L-alanyl-gamma-D-glutamyl-meso-diaminopimelate hydrolase, no gene assigned.
- L-alanine-D-glutamate <=> L-alanine-L-glutamate in the cytosol. L-alanyl-gamma-glutamate epimerase (EC 5.1.1.20), no gene assigned.
- L-alanine-D-glutamate-meso-2,6-diaminoheptanedioate + ATP C10H12N5O13P3 + UDP-N-acetylmuramate => ADP C10H12N5O10P2 + H+ + UDP-N-acetylmuramoyl-L-alanyl-D-gamma-glutamyl-meso-2,6-diaminopimelate + Phosphate in the cytosol. UDP-N-acetylmuramate:L-alanyl-gamma-D-glutamyl-meso-diaminopimelate ligase, no gene assigned.
- ATP C10H12N5O13P3 [cytosol] + H2O [cytosol] + L-alanine-D-glutamate-meso-2,6-diaminoheptanedioate-D-alanine [periplasm] => ADP C10H12N5O10P2 [cytosol] + L-alanine-D-glutamate-meso-2,6-diaminoheptanedioate-D-alanine [cytosol] + H+ [cytosol] + Phosphate [cytosol]. Tetrapeptide (LalaDgluMdapDala) transport via ABC system (periplasm), no gene assigned.
- L-alanine-D-glutamate-meso-2,6-diaminoheptanedioate-D-alanine + ATP C10H12N5O13P3 + UDP-N-acetylmuramate => ADP C10H12N5O10P2 + H+ + Phosphate + UDP-N-acetylmuramoyl-L-alanyl-D-gamma-glutamyl-meso-2,6-diaminopimelate-D-alanine in the cytosol. UDP-N-acetylmuramate:L-alanyl-gamma-D-glutamyl-meso-diaminopimelate-D-alanine ligase, no gene assigned.
- H2O + UDP-N-acetylmuramoyl-L-alanyl-D-gamma-glutamyl-meso-2,6-diaminopimelate-D-alanine => UDP-N-acetylmuramoyl-L-alanyl-D-gamma-glutamyl-meso-2,6-diaminopimelate + ala-D in the cytosol. UDP-N-acetylmuramoyl-L-alanyl-D-gamma-glutamyl-meso-2,6-diaminopimelate-D-alanine L,D-carboxypeptidase, no gene assigned.
- H2O + Two disacharide linked murein units, tripeptide crosslinked tetrapeptide (A2pm->D-ala) (middle of chain) => Two linked disacharide tetrapeptide and tripeptide murein units (uncrosslinked, middle of chain) in the periplasm. Murein D,D-endopeptidase (murein3px4p) (periplasm), no gene assigned.
- H2O + Two disacharide linked murein units, pentapeptide crosslinked tetrapeptide (A2pm->D-ala) (middle of chain) => Two linked disacharide pentapeptide and tetrapeptide murein units (uncrosslinked, middle of chain) in the periplasm. Murein D,D-endopeptidase (murein5px4p) (periplasm), no gene assigned.
- H2O + Three disacharide linked murein units (tetrapeptide crosslinked tetrapeptide (A2pm->D-ala) & tetrapeptide corsslinked tetrapeptide (A2pm->D-ala)) (middle of chain) => Three disacharide linked murein units (tetrapeptide crosslinked tetrapeptide (A2pm->D-ala), one uncrosslinked tetrapaptide) (middle of chain) in the periplasm. Murein D,D-endopeptidase (murein4px4px4p) (periplasm), no gene assigned.
- Three disacharide linked murein units (tetrapeptide crosslinked tetrapeptide (A2pm->D-ala), one uncrosslinked tetrapaptide) (middle of chain) => N-Acetyl-D-glucosamine(anhydrous)N-Acetylmuramyl-tetrapeptide + Two disacharide linked murein units, tetrapeptide corsslinked tetrapeptide (A2pm->D-ala) (middle of chain) in the periplasm. Murein lytic transglycosylase (murein4px4p4p) (periplasm), no gene assigned.
- N-Acetyl-D-glucosamine(anhydrous)N-Acetylmuramyl-tetrapeptide + H2O => N-Acetyl-D-glucosamine(anhydrous)N-Acetylmuramyl-tripeptide + ala-D in the periplasm. N-Acetyl-D-glucosamine(anhydrous)N-Acetylmuramyl-tetrapeptide L,D-carboxypeptidase (periplasmic), no gene assigned.
- N-Acetyl-D-glucosamine(anhydrous)N-Acetylmuramyl-tripeptide + H2O => L-alanine-D-glutamate-meso-2,6-diaminoheptanedioate + N-Acetyl-D-glucosamine(anhydrous)N-Acetylmuramic acid in the periplasm. N-Acetyl-D-glucosamine(anhydrous)N-Acetylmuramyl-tripeptide amidase (periplasm), no gene assigned.
- N-Acetyl-D-glucosamine(anhydrous)N-Acetylmuramic acid [periplasm] + H+ [periplasm] => H+ [cytosol] + N-Acetyl-D-glucosamine(anhydrous)N-Acetylmuramic acid [cytosol]. GlcNAc-anhMurNAc transport in via proton symport (periplasm), no gene assigned.
- N-Acetyl-D-glucosamine(anhydrous)N-Acetylmuramic acid + H2O => N-Acetyl-D-glucosamine + 1,6-anhydrous-N-Acetylmuramate in the cytosol. N-Acetyl-D-glucosamine(anhydrous)N-Acetylmuramyl beta -1,4-N-acetylglucosaminidase, no gene assigned.
- N-Acetyl-D-glucosamine + ATP C10H12N5O13P3 => ADP C10H12N5O10P2 + H+ + N-Acetyl-D-glucosamine 6-phosphate in the cytosol. N-acetylglucosamine kinase (EC 2.7.1.59), no gene assigned.
- 1,6-anhydrous-N-Acetylmuramate + ATP C10H12N5O13P3 + H2O => ADP C10H12N5O10P2 + H+ + N-acetylmuramate 6-phosphate in the cytosol. 1,6-anhydrous-N-Acetylmuramate kinase, no gene assigned.
- N-Acetyl-D-glucosamine(anhydrous)N-Acetylmuramyl-tripeptide [periplasm] + H+ [periplasm] => N-Acetyl-D-glucosamine(anhydrous)N-Acetylmuramyl-tripeptide [cytosol] + H+ [cytosol]. GlcNAc-anhMurNAc tripeptide transport in via proton symport (periplasm), no gene assigned.
- N-Acetyl-D-glucosamine(anhydrous)N-Acetylmuramyl-tripeptide + H2O => L-alanine-D-glutamate-meso-2,6-diaminoheptanedioate + N-Acetyl-D-glucosamine(anhydrous)N-Acetylmuramic acid in the cytosol. N-Acetyl-D-glucosamine(anhydrous)N-Acetylmuramyl-tripeptide amidase, no gene assigned.
- N-Acetyl-D-glucosamine(anhydrous)N-Acetylmuramyl-tripeptide + H2O => 1,6-anhydrous-N-Acetylmuramyl-tripeptide + N-Acetyl-D-glucosamine in the cytosol. N-Acetyl-D-glucosamine(anhydrous)N-Acetylmuramyl-tripeptide beta -1,4-N-acetylglucosaminidase, no gene assigned.
- 1,6-anhydrous-N-Acetylmuramyl-tripeptide + H2O => L-alanine-D-glutamate-meso-2,6-diaminoheptanedioate + 1,6-anhydrous-N-Acetylmuramate in the cytosol. Anhydrous-N-Acetylmuramyl-tripeptide amidase, no gene assigned.
- N-Acetyl-D-glucosamine(anhydrous)N-Acetylmuramyl-tetrapeptide [periplasm] + H+ [periplasm] => H+ [cytosol] + N-Acetyl-D-glucosamine(anhydrous)N-Acetylmuramyl-tetrapeptide [cytosol]. GlcNAc-anhMurNAc tetrapeptide transport in via proton symport (periplasm), no gene assigned.
- N-Acetyl-D-glucosamine(anhydrous)N-Acetylmuramyl-tetrapeptide + H2O => L-alanine-D-glutamate-meso-2,6-diaminoheptanedioate-D-alanine + N-Acetyl-D-glucosamine(anhydrous)N-Acetylmuramic acid in the cytosol. N-Acetyl-D-glucosamine(anhydrous)N-Acetylmuramyl-tetrapeptide amidase, no gene assigned.
- N-Acetyl-D-glucosamine(anhydrous)N-Acetylmuramyl-tetrapeptide + H2O => N-Acetyl-D-glucosamine(anhydrous)N-Acetylmuramyl-tripeptide + ala-D in the cytosol. N-Acetyl-D-glucosamine(anhydrous)N-Acetylmuramyl-tetrapeptide L,D-carboxypeptidase, no gene assigned.
- N-Acetyl-D-glucosamine(anhydrous)N-Acetylmuramyl-tetrapeptide + H2O => N-Acetyl-D-glucosamine + 1,6-anhydrous-N-Acetylmuramyl-tetrapeptide in the cytosol. N-Acetyl-D-glucosamine(anhydrous)N-Acetylmuramyl-tetrapeptide beta -1,4-N-acetylglucosaminidase, no gene assigned.
- 1,6-anhydrous-N-Acetylmuramyl-tetrapeptide + H2O => L-alanine-D-glutamate-meso-2,6-diaminoheptanedioate-D-alanine + 1,6-anhydrous-N-Acetylmuramate in the cytosol. Anhydrous-N-Acetylmuramyl-tetrapeptide amidase, no gene assigned.
- H2O + Two disacharide linked murein units, tetrapeptide corsslinked tetrapeptide (A2pm->D-ala) (middle of chain) => Two linked disacharide tetrapeptide murein units (uncrosslinked, middle of chain) in the periplasm. Murein D,D-endopeptidase (murein4px4p) (periplasm), no gene assigned.
- Two linked disacharide tetrapeptide murein units (uncrosslinked, middle of chain) => 2 N-Acetyl-D-glucosamine(anhydrous)N-Acetylmuramyl-tetrapeptide in the periplasm. Murein lytic transglycosylase (murein4p4p) (periplasm), no gene assigned.
- H2O + Two disacharide linked murein units, tripeptide crosslinked tripeptide (A2pm->A2pm) (middle of chain) => Two linked disacharide tripeptide murein units (uncrosslinked, middle of chain) in the periplasm. Murein L,D-endopeptidase (murein3px3p) (periplasm), no gene assigned.
- Two linked disacharide tripeptide murein units (uncrosslinked, middle of chain) => 2 N-Acetyl-D-glucosamine(anhydrous)N-Acetylmuramyl-tripeptide in the periplasm. Murein lytic transglycosylase (murein3p3p) (periplasm), no gene assigned.